Metabolic pathways - Leucoraja erinaceus (little skate) (part 5 of 13)
KEGG pathway leri01100
Organism: Leucoraja erinaceus (little skate) (Eukaryotes > Animals > other Vertebrates > Cartilaginous fishes)
Derived from the reference map by orthology, which does not show that the pathway is active here.

## UDP-Glc biosynthesis, Glc => UDP-Glc (module M00549, complete in this genome)
2. alpha-D-Glucose 6-phosphate <=> D-Glucose 1-phosphate. D-Glucose 1-phosphate <=> alpha-D-Glucose 6-phosphate (R00959, EC 5.4.2.2). Catalysed by phosphoglucomutase: pgm1 (129701102); phosphoglucomutase / phosphopentomutase: pgm2 (129698604).
3. D-Glucose 1-phosphate <=> UDP-glucose. Reaction R00289 (ugp2b), as in step 1 of module M00129.

## Betaine biosynthesis, choline => betaine (module M00555, complete in this genome)
1. Choline <=> Betaine aldehyde. Choline + Acceptor <=> Betaine aldehyde + Reduced acceptor (R01025, EC 1.1.99.1). Catalysed by choline dehydrogenase: chdh (129704439).
2. Betaine aldehyde <=> Betaine. Betaine aldehyde + NAD+ + H2O <=> Betaine + NADH + 2 H+ (R02565, EC 1.2.1.8). Catalysed by aldehyde dehydrogenase family 7 member A1: aldh7a1. Alternatively: Betaine aldehyde + NADP+ + H2O <=> Betaine + NADPH + 2 H+ (R02566, EC 1.2.1.8). Catalysed by aldehyde dehydrogenase family 7 member A1: aldh7a1.

## Glycosphingolipid biosynthesis, ganglio series, LacCer => GT3 (module M00069, complete in this genome)
1. Lactosylceramide <=> GM3. CMP-N-acetylneuraminate + Lactosylceramide <=> CMP + GM3 (R05937, EC 2.4.3.9). Catalysed by lactosylceramide alpha-2,3-sialyltransferase (sialyltransferase 9): st3gal5 (129706234).
2. GM3 <=> GD3. CMP-N-acetylneuraminate + GM3 <=> CMP + GD3 (R05940, EC 2.4.3.8). Catalysed by alpha-N-acetylneuraminate alpha-2,8-sialyltransferase (sialyltransferase 8A): 129707670.
3. GD3 <=> GT3. CMP-N-acetylneuraminate + GD3 <=> CMP + GT3 (R05947, EC 2.4.3.8). Catalysed by alpha-N-acetyl-neuraminate alpha-2,8-sialyltransferase (sialyltransferase 8E): st8sia5 (129709744); alpha-N-acetylneuraminate alpha-2,8-sialyltransferase (sialyltransferase 8A): 129707670.

## Phosphatidylcholine (PC) biosynthesis, choline => PC (module M00090, complete in this genome)
1. Choline <=> Choline phosphate. ATP + Choline <=> ADP + Choline phosphate (R01021, EC 2.7.1.32). Catalysed by choline/ethanolamine kinase: chka (129705708), chkb (129707850).
2. Choline phosphate <=> CDP-choline. CTP + Choline phosphate <=> Diphosphate + CDP-choline (R01890, EC 2.7.7.15). Catalysed by choline-phosphate cytidylyltransferase: 129702658, 129703409.
3. CDP-choline <=> Phosphatidylcholine. CDP-choline + 1,2-Diacyl-sn-glycerol <=> CMP + Phosphatidylcholine (R01321, EC 2.7.8.2). Catalysed by diacylglycerol cholinephosphotransferase: chpt1 (129706319); choline/ethanolamine phosphotransferase: 129708777.

## Phosphatidylcholine (PC) biosynthesis, PE => PC (module M00091, complete in this genome)
1. Phosphatidylethanolamine <=> Phosphatidyl-N-methylethanolamine. S-Adenosyl-L-methionine + Phosphatidylethanolamine <=> S-Adenosyl-L-homocysteine + Phosphatidyl-N-methylethanolamine (R02056, EC 2.1.1.17). Catalysed by phosphatidylethanolamine/phosphatidyl-N-methylethanolamine N-methyltransferase: pemt (129706720).
2. Phosphatidyl-N-methylethanolamine <=> Phosphatidyl-N-dimethylethanolamine. S-Adenosyl-L-methionine + Phosphatidyl-N-methylethanolamine <=> S-Adenosyl-L-homocysteine + Phosphatidyl-N-dimethylethanolamine (R03424, EC 2.1.1.71). Catalysed by phosphatidylethanolamine/phosphatidyl-N-methylethanolamine N-methyltransferase: pemt.
3. Phosphatidyl-N-dimethylethanolamine <=> Phosphatidylcholine. S-Adenosyl-L-methionine + Phosphatidyl-N-dimethylethanolamine <=> S-Adenosyl-L-homocysteine + Phosphatidylcholine (R01320, EC 2.1.1.71). Catalysed by phosphatidylethanolamine/phosphatidyl-N-methylethanolamine N-methyltransferase: pemt.

## Phosphatidylethanolamine (PE) biosynthesis, ethanolamine => PE (module M00092, complete in this genome)
1. Ethanolamine <=> Ethanolamine phosphate. ATP + Ethanolamine <=> ADP + Ethanolamine phosphate (R01468, EC 2.7.1.82). Catalysed by ethanolamine kinase: 129705980, etnk2 (129708873); choline/ethanolamine kinase: chka, chkb.
2. Ethanolamine phosphate <=> CDP-ethanolamine. CTP + Ethanolamine phosphate <=> Diphosphate + CDP-ethanolamine (R02038, EC 2.7.7.14). Catalysed by ethanolamine-phosphate cytidylyltransferase: pcyt2 (129708199).
3. CDP-ethanolamine <=> Phosphatidylethanolamine. CDP-ethanolamine + 1,2-Diacyl-sn-glycerol <=> CMP + Phosphatidylethanolamine (R02057, EC 2.7.8.1). Catalysed by ethanolaminephosphotransferase: selenoi (129697160); choline/ethanolamine phosphotransferase: 129708777.

## Glycogen biosynthesis, glucose-1P => glycogen/starch (module M00854, complete in this genome)
1. D-Glucose 1-phosphate <=> UDP-glucose. Reaction R00289 (ugp2b), as in step 1 of module M00129.
2. UDP-glucose <=> Amylose. UDP-glucose + Amylose <=> UDP + Amylose (R00292, EC 2.4.1.11). Catalysed by glycogen synthase: 129694815, 129705767, gys2 (129707676); glycogenin: 129694184, gyg1a (129703335).
3. From the substrate of step 1: D-Glucose 1-phosphate <=> ADP-glucose. Reaction R00948. No gene is listed for this step.
4. ADP-glucose <=> Amylose. Reaction R02421. No gene is listed for this step.
5. Amylose <=> Starch (R02110, EC 2.4.1.18). Catalysed by 1,4-alpha-glucan branching enzyme: 129703091.

## Lipoic acid biosynthesis, animals and bacteria, octanoyl-ACP => dihydrolipoyl-H => dihydrolipoyl-E2 (module M00883, complete in this genome)
1. Octanoyl-[acp] <=> [Glycine cleavage system H]-N6-octanoyl-L-lysine. Octanoyl-[acp] + Glycine cleavage system H <=> [Glycine cleavage system H]-N6-octanoyl-L-lysine + Acyl-carrier protein (R12428, EC 2.3.1.181). Catalysed by lipoyl(octanoyl) transferase 2: lipt2 (129694738).
2. [Glycine cleavage system H]-N6-octanoyl-L-lysine <=> Dihydrolipoylprotein. [Glycine cleavage system H]-N6-octanoyl-L-lysine + [Fe-S] cluster scaffold protein carrying a [4Fe-4S]2+ cluster + 2 S-Adenosyl-L-methionine + 2 Reduced [2Fe-2S] ferredoxin + 8 H+ <=> Dihydrolipoylprotein + [Fe-S] cluster scaffold protein + 2 Hydrogen sulfide + 4 Fe2+ + 2 L-Methionine + 2 5'-Deoxyadenosine + 2 Oxidized [2Fe-2S] ferredoxin (R12424, EC 2.8.1.8). Catalysed by lipoyl synthase: lias (129698347).
3. Dihydrolipoylprotein <=> Enzyme N6-(dihydrolipoyl)lysine. Dihydrolipoylprotein + Lipoyl-carrier protein E2 <=> Glycine cleavage system H + Enzyme N6-(dihydrolipoyl)lysine (R12432, EC 2.3.1.204). Catalysed by lipoyltransferase 1: lipt1 (129697866).

## Betaine metabolism, animals, betaine => glycine (module M00974, complete in this genome)
1. Betaine <=> N,N-Dimethylglycine. Betaine + L-Homocysteine <=> N,N-Dimethylglycine + L-Methionine (R02821, EC 2.1.1.5). Catalysed by betaine-homocysteine S-methyltransferase: 129694867, 129714267.
2. N,N-Dimethylglycine <=> Sarcosine. N,N-Dimethylglycine + Tetrahydrofolate + Electron-transferring flavoprotein <=> Sarcosine + 5,10-Methylenetetrahydrofolate + Reduced electron-transferring flavoprotein (R01565, EC 1.5.8.4). Catalysed by dimethylglycine dehydrogenase: dmgdh (129694842).
3. Sarcosine <=> Glycine. Sarcosine + Tetrahydrofolate + Electron-transferring flavoprotein <=> Glycine + 5,10-Methylenetetrahydrofolate + Reduced electron-transferring flavoprotein (R00611, EC 1.5.8.3). Catalysed by sarcosine dehydrogenase: sardh (129712112).

## GDP-Man biosynthesis, Man => GDP-Man (module M01015, complete in this genome)
1. D-Mannose <=> D-Mannose 6-phosphate. ATP + D-Mannose <=> ADP + D-Mannose 6-phosphate (R01326, EC 2.7.1.1). Catalysed by hexokinase: 129704285, hk1, hk2.
2. D-Mannose 6-phosphate <=> D-Mannose 1-phosphate (R01818, EC 5.4.2.8). Catalysed by phosphomannomutase: pmm2 (129706629), 129713707.
3. D-Mannose 1-phosphate <=> GDP-mannose. GTP + D-Mannose 1-phosphate <=> Diphosphate + GDP-mannose (R00885, EC 2.7.7.13). Catalysed by mannose-1-phosphate guanylyltransferase: gmppb (129704609), 129716358.

## GABA biosynthesis, eukaryotes, putrescine => GABA (module M00135, complete in this genome)
1. Putrescine <=> N-Acetylputrescine. Reaction R01156. No gene is listed for this step.
2. N-Acetylputrescine <=> N4-Acetylaminobutanal. N-Acetylputrescine + H2O + Oxygen <=> N4-Acetylaminobutanal + Ammonia + Hydrogen peroxide (R04025, EC 1.4.3.4). Catalysed by monoamine oxidase: 129702194, maoa (129702711).
3. N4-Acetylaminobutanal <=> 4-Acetamidobutanoate. N4-Acetylaminobutanal + NAD+ + H2O <=> 4-Acetamidobutanoate + NADH + H+ (R05050, EC 1.2.1.3). Catalysed by aldehyde dehydrogenase (NAD+): 129709155, 129710558, 129710561, 129713971; aldehyde dehydrogenase family 9 member A1: aldh9a1a.1 (129701198); aldehyde dehydrogenase family 7 member A1: aldh7a1.
4. 4-Acetamidobutanoate <=> 4-Aminobutanoate. Reaction R01987. No gene is listed for this step.

## Lactosylceramide biosynthesis (module M00066, complete in this genome)
1. N-Acylsphingosine <=> Glucosylceramide. UDP-glucose + N-Acylsphingosine <=> UDP + Glucosylceramide (R01497, EC 2.4.1.80). Catalysed by ceramide glucosyltransferase: ugcg (129695466).
2. Glucosylceramide <=> Lactosylceramide. Glucosylceramide + UDP-alpha-D-galactose <=> Lactosylceramide + UDP (R03354, EC 2.4.1.274). Catalysed by beta-1,4-galactosyltransferase 6: b4galt6 (129696428); beta-1,4-galactosyltransferase 5: 129707455.

## Glutathione biosynthesis, glutamate => glutathione (module M00118, complete in this genome)
1. L-Glutamate <=> gamma-L-Glutamyl-L-cysteine. ATP + L-Glutamate + L-Cysteine <=> ADP + Orthophosphate + gamma-L-Glutamyl-L-cysteine (R00894, EC 6.3.2.2). Catalysed by glutamate---cysteine ligase catalytic subunit: gclc (129697521); glutamate---cysteine ligase regulatory subunit: gclm (129700769), 129714488.
2. gamma-L-Glutamyl-L-cysteine <=> Glutathione. ATP + gamma-L-Glutamyl-L-cysteine + Glycine <=> ADP + Orthophosphate + Glutathione (R00497, EC 6.3.2.3). Catalysed by glutathione synthase: gss (129707302), 129707584.

## Cholecalciferol biosynthesis (module M00103, complete in this genome)
1. 7-Dehydrocholesterol <=> Vitamin D3. 7-Dehydrocholesterol + hn <=> Vitamin D3 (R03311). Non-enzymatic.
2. Vitamin D3 <=> Calcidiol. Calcidiol + [Oxidized NADPH---hemoprotein reductase] + H2O <=> Vitamin D3 + [Reduced NADPH---hemoprotein reductase] + Oxygen (R03611, EC 1.14.14.24). Catalysed by vitamin D 25-hydroxylase: 129694568, cyp2r1 (129705981).
3. Calcidiol <=> Calcitriol. Calcidiol + 2 Reduced adrenal ferredoxin + 2 H+ + Oxygen <=> Calcitriol + Oxidized adrenal ferredoxin + H2O (R03610, EC 1.14.15.18). Catalysed by calcidiol 1-monooxygenase (25-hydroxyvitamin D3 1alpha-hydroxylase): cyp27b1 (129714633).

## Sphingosine degradation (module M00100, complete in this genome)
1. Sphingosine <=> Sphingosine 1-phosphate. Sphingosine + ATP <=> Sphingosine 1-phosphate + ADP (R01926, EC 2.7.1.91). Catalysed by sphingosine kinase: 129714284.
2. Sphingosine 1-phosphate <=> Ethanolamine phosphate. Sphingosine 1-phosphate <=> Ethanolamine phosphate + Hexadecenal (R06516, EC 4.1.2.27). Catalysed by sphinganine-1-phosphate aldolase: sgpl1 (129712964).

## Glycosphingolipid biosynthesis, lacto-series, LacCer => Lc4Cer (module M00070, complete in this genome)
1. Lactosylceramide <=> Lc3Cer. UDP-N-acetyl-D-glucosamine + Lactosylceramide <=> UDP + Lc3Cer (R05971, EC 2.4.1.206). Catalysed by beta-1,3-N-acetylglucosaminyltransferase 5: b3gnt5a (129703190).
2. Lc3Cer <=> Lc4Cer. UDP-D-galactose + Lc3Cer <=> UDP + Lc4Cer (R06006, EC 2.4.1.86). Catalysed by beta-1,3-galactosyltransferase 5: 129707569; beta-1,3-galactosyltransferase 1: b3galt1b (129698586); beta-1,3-galactosyltransferase 2: 129701223.

## Glycogen degradation, glycogen => glucose-6P (module M00855, complete in this genome)
1. Starch <=> D-Glucose 1-phosphate. Starch + Orthophosphate <=> Amylose + D-Glucose 1-phosphate (R02111, EC 2.4.1.1). Catalysed by glycogen phosphorylase: 129699492, 129700153, 129715398; glycogen debranching enzyme: agla (129700790).
2. D-Glucose 1-phosphate <=> D-Glucose 6-phosphate (R08639, EC 5.4.2.2). Catalysed by phosphoglucomutase: pgm1.

## GDP-L-Fuc biosynthesis, GDP-Man => GDP-L-Fuc (module M01016, complete in this genome)
1. GDP-mannose <=> GDP-4-dehydro-6-deoxy-D-mannose. GDP-mannose <=> GDP-4-dehydro-6-deoxy-D-mannose + H2O (R00888, EC 4.2.1.47). Catalysed by GDPmannose 4,6-dehydratase: gmds (129705290).
2. GDP-4-dehydro-6-deoxy-D-mannose <=> GDP-L-fucose. GDP-L-fucose + NADP+ <=> GDP-4-dehydro-6-deoxy-D-mannose + NADPH + H+ (R05692, EC 1.1.1.271). Catalysed by GDP-L-fucose synthase: gfus.1 (129705631).

## GDP-L-Fuc biosynthesis, L-Fuc => GDP-L-Fuc (module M01001, complete in this genome)
1. L-Fucose <=> L-Fucose 1-phosphate. ATP + L-Fucose <=> ADP + L-Fucose 1-phosphate (R03161, EC 2.7.1.52). Catalysed by fucokinase: 129705231.
2. L-Fucose 1-phosphate <=> GDP-L-fucose. GTP + L-Fucose 1-phosphate <=> Diphosphate + GDP-L-fucose (R01951, EC 2.7.7.30). Catalysed by fucose-1-phosphate guanylyltransferase: fpgt (129694449).

## Bile acid biosynthesis, cholesterol => cholate/chenodeoxycholate (module M00104, partly present)
1. Cholesterol <=> 7alpha-Hydroxycholesterol. Cholesterol + Oxygen + [Reduced NADPH---hemoprotein reductase] <=> 7alpha-Hydroxycholesterol + [Oxidized NADPH---hemoprotein reductase] + H2O (R01463, EC 1.14.14.23). Catalysed by cholesterol 7alpha-monooxygenase: 129696273.
2. 7alpha-Hydroxycholesterol <=> 7alpha-Hydroxycholest-4-en-3-one. 7alpha-Hydroxycholesterol + NAD+ <=> 7alpha-Hydroxycholest-4-en-3-one + NADH + H+ (R04263, EC 1.1.1.181). Catalysed by cholest-5-ene-3beta,7alpha-diol 3beta-dehydrogenase: 129715960.
3. 7alpha-Hydroxycholest-4-en-3-one <=> 4-Cholesten-7alpha,12alpha-diol-3-one. 7alpha-Hydroxycholest-4-en-3-one + [Reduced NADPH---hemoprotein reductase] + Oxygen <=> 4-Cholesten-7alpha,12alpha-diol-3-one + [Oxidized NADPH---hemoprotein reductase] + H2O (R04826, EC 1.14.14.139). Catalysed by sterol 12-alpha-hydroxylase: 129714125.
4. 4-Cholesten-7alpha,12alpha-diol-3-one <=> 7alpha,12alpha-Dihydroxy-5beta-cholestan-3-one. 7alpha,12alpha-Dihydroxy-5beta-cholestan-3-one + NADP+ <=> 4-Cholesten-7alpha,12alpha-diol-3-one + NADPH + H+ (R04823, EC 1.3.1.3). Catalysed by 3-oxo-5-beta-steroid 4-dehydrogenase: 129706257, 129706259.
5. 7alpha,12alpha-Dihydroxy-5beta-cholestan-3-one <=> 3alpha,7alpha,12alpha-Trihydroxy-5beta-cholestane. Reaction R04824 or R04825. No gene is listed for this step.
6. 3alpha,7alpha,12alpha-Trihydroxy-5beta-cholestane <=> 3alpha,7alpha,12alpha,26-Tetrahydroxy-5beta-cholestane. 3alpha,7alpha,12alpha-Trihydroxy-5beta-cholestane + Oxygen + 2 H+ + 2 Reduced adrenal ferredoxin <=> 3alpha,7alpha,12alpha,26-Tetrahydroxy-5beta-cholestane + H2O + 2 Oxidized adrenal ferredoxin (R04807, EC 1.14.15.15). Catalysed by cholestanetriol 26-monooxygenase: 129693908.
7. 3alpha,7alpha,12alpha,26-Tetrahydroxy-5beta-cholestane <=> 3alpha,7alpha,12alpha-Trihydroxy-5beta-cholestan-26-al (R08759, EC 1.14.15.15). Catalysed by cholestanetriol 26-monooxygenase: 129693908.
8. 3alpha,7alpha,12alpha-Trihydroxy-5beta-cholestan-26-al <=> 3alpha,7alpha,12alpha-Trihydroxy-5beta-cholestanoate. 3alpha,7alpha,12alpha-Trihydroxy-5beta-cholestan-26-al + Oxygen + 2 H+ + 2 Reduced adrenal ferredoxin <=> 3alpha,7alpha,12alpha-Trihydroxy-5beta-cholestanoate + H2O + 2 Oxidized adrenal ferredoxin (R08761, EC 1.14.15.15). Catalysed by cholestanetriol 26-monooxygenase: 129693908.
9. 3alpha,7alpha,12alpha-Trihydroxy-5beta-cholestanoate <=> (25R)-3alpha,7alpha,12alpha-Trihydroxy-5beta-cholestan-26-oyl-CoA. Reaction R08733. No gene is listed for this step.
10. (25R)-3alpha,7alpha,12alpha-Trihydroxy-5beta-cholestan-26-oyl-CoA <=> (25S)-3alpha,7alpha,12alpha-Trihydroxy-5beta-cholestan-26-oyl-CoA (R08734, EC 5.1.99.4). Catalysed by alpha-methylacyl-CoA racemase: amacr (129694807).
11. (25S)-3alpha,7alpha,12alpha-Trihydroxy-5beta-cholestan-26-oyl-CoA <=> (24E)-3alpha,7alpha,12alpha-Trihydroxy-5beta-cholest-24-enoyl-CoA. Reaction R08735 (129704474), as in step 1 of module M00862.
12. (24E)-3alpha,7alpha,12alpha-Trihydroxy-5beta-cholest-24-enoyl-CoA <=> (24R,25R)-3alpha,7alpha,12alpha,24-Tetrahydroxy-5beta-cholestanoyl-CoA. Reaction R04813 (hsd17b4), as in step 2 of module M00862.
13. (24R,25R)-3alpha,7alpha,12alpha,24-Tetrahydroxy-5beta-cholestanoyl-CoA <=> 3alpha,7alpha,12alpha-Trihydroxy-5beta-24-oxocholestanoyl-CoA. Reaction R04812 (hsd17b4), as in step 3 of module M00862.
14. 3alpha,7alpha,12alpha-Trihydroxy-5beta-24-oxocholestanoyl-CoA <=> Choloyl-CoA. Reaction R03719 (scp2a), as in step 4 of module M00862.
15. Choloyl-CoA <=> Cholic acid. Reaction R07296. No gene is listed for this step.
16. From the product of step 2: 7alpha-Hydroxycholest-4-en-3-one <=> 7alpha-Hydroxy-5beta-cholestan-3-one. 7alpha-Hydroxy-5beta-cholestan-3-one + NADP+ <=> 7alpha-Hydroxycholest-4-en-3-one + NADPH + H+ (R04817, EC 1.3.1.3). Catalysed by 3-oxo-5-beta-steroid 4-dehydrogenase: 129706257, 129706259.
17. 7alpha-Hydroxy-5beta-cholestan-3-one <=> 3alpha,7alpha-Dihydroxy-5beta-cholestane. Reaction R04818 or R04819. No gene is listed for this step.
18. 3alpha,7alpha-Dihydroxy-5beta-cholestane <=> 3alpha,7alpha,26-Trihydroxy-5beta-cholestane. 3alpha,7alpha-Dihydroxy-5beta-cholestane + Oxygen + 2 H+ + 2 Reduced adrenal ferredoxin <=> 3alpha,7alpha,26-Trihydroxy-5beta-cholestane + H2O + 2 Oxidized adrenal ferredoxin (R04806, EC 1.14.15.15). Catalysed by cholestanetriol 26-monooxygenase: 129693908.
19. 3alpha,7alpha,26-Trihydroxy-5beta-cholestane <=> 3alpha,7alpha-Dihydroxy-5beta-cholestan-26-al (R08758, EC 1.14.15.15). Catalysed by cholestanetriol 26-monooxygenase: 129693908.
20. 3alpha,7alpha-Dihydroxy-5beta-cholestan-26-al <=> 3alpha,7alpha-Dihydroxy-5beta-cholestanate. 3alpha,7alpha-Dihydroxy-5beta-cholestan-26-al + Oxygen + 2 H+ + 2 Reduced adrenal ferredoxin <=> 3alpha,7alpha-Dihydroxy-5beta-cholestanate + H2O + 2 Oxidized adrenal ferredoxin (R08760, EC 1.14.15.15). Catalysed by cholestanetriol 26-monooxygenase: 129693908.
21. 3alpha,7alpha-Dihydroxy-5beta-cholestanate <=> (25R)-3alpha,7alpha-Dihydroxy-5beta-cholestanoyl-CoA. Reaction R08738. No gene is listed for this step.
22. (25R)-3alpha,7alpha-Dihydroxy-5beta-cholestanoyl-CoA <=> (25S)-3alpha,7alpha-Dihydroxy-5beta-cholestanoyl-CoA (R08739, EC 5.1.99.4). Catalysed by alpha-methylacyl-CoA racemase: amacr.
23. (25S)-3alpha,7alpha-Dihydroxy-5beta-cholestanoyl-CoA <=> (24E)-3alpha,7alpha-Dihydroxy-5beta-cholest-24-enoyl-CoA. Reaction R08740 (129704474), as in step 5 of module M00862.
24. (24E)-3alpha,7alpha-Dihydroxy-5beta-cholest-24-enoyl-CoA <=> (24R,25R)-3alpha,7alpha,24-Trihydroxy-5beta-cholestanoyl-CoA. Reaction R04809 (hsd17b4), as in step 6 of module M00862.
25. (24R,25R)-3alpha,7alpha,24-Trihydroxy-5beta-cholestanoyl-CoA <=> 3alpha,7alpha-Dihydroxy-5beta-24-oxocholestanoyl-CoA. Reaction R04810 (hsd17b4), as in step 7 of module M00862.
26. 3alpha,7alpha-Dihydroxy-5beta-24-oxocholestanoyl-CoA <=> Chenodeoxycholoyl-CoA. Reaction R04811 (scp2a), as in step 8 of module M00862.
27. Chenodeoxycholoyl-CoA <=> Chenodeoxycholate. Reaction R03974. No gene is listed for this step.

## Cholesterol biosynthesis, FPP => cholesterol (module M00101, partly present)
1. trans,trans-Farnesyl diphosphate <=> Presqualene diphosphate. 2 trans,trans-Farnesyl diphosphate <=> Diphosphate + Presqualene diphosphate (R00702, EC 2.5.1.21). Catalysed by farnesyl-diphosphate farnesyltransferase: fdft1 (129699835).
2. Presqualene diphosphate <=> Squalene. Presqualene diphosphate + NADPH + H+ <=> Diphosphate + Squalene + NADP+ (R02872, EC 2.5.1.21). Catalysed by farnesyl-diphosphate farnesyltransferase: fdft1.
3. Squalene <=> (S)-2,3-Epoxysqualene. Squalene + Oxygen + [Reduced NADPH---hemoprotein reductase] <=> (S)-2,3-Epoxysqualene + [Oxidized NADPH---hemoprotein reductase] + H2O (R02874, EC 1.14.14.17). Catalysed by squalene monooxygenase: sqlea (129696697).
4. (S)-2,3-Epoxysqualene <=> Lanosterol (R03199, EC 5.4.99.7). Catalysed by lanosterol synthase: lss (129698860).
5. Lanosterol <=> 4,4-Dimethyl-5alpha-cholesta-8,14,24-trien-3beta-ol. Lanosterol + 3 [Reduced NADPH---hemoprotein reductase] + 3 Oxygen <=> 4,4-Dimethyl-5alpha-cholesta-8,14,24-trien-3beta-ol + Formate + 3 [Oxidized NADPH---hemoprotein reductase] + 4 H2O (R05640, EC 1.14.14.154). Catalysed by sterol 14alpha-demethylase: cyp51a1 (129709571).
6. 4,4-Dimethyl-5alpha-cholesta-8,14,24-trien-3beta-ol <=> 14-Demethyllanosterol. 14-Demethyllanosterol + NADP+ <=> 4,4-Dimethyl-5alpha-cholesta-8,14,24-trien-3beta-ol + NADPH + H+ (R05639, EC 1.3.1.70). Catalysed by Delta14-sterol reductase (lamin-B receptor): lbr (129697587).
7. 14-Demethyllanosterol <=> 4alpha-Methylzymosterol-4-carboxylate. 14-Demethyllanosterol + 6 Ferrocytochrome b5 + 3 Oxygen + 6 H+ <=> 4alpha-Methylzymosterol-4-carboxylate + 6 Ferricytochrome b5 + 4 H2O (R07509, EC 1.14.18.9). Catalysed by methylsterol monooxygenase: 129701761, 129702910.
8. 4alpha-Methylzymosterol-4-carboxylate <=> 3-Keto-4-methylzymosterol. 4alpha-Methylzymosterol-4-carboxylate + NADP+ <=> 3-Keto-4-methylzymosterol + NADPH + H+ + CO2 (R07494, EC 1.1.1.170). Catalysed by sterol-4alpha-carboxylate 3-dehydrogenase (decarboxylating): nsdhl (129702180).
9. 3-Keto-4-methylzymosterol <=> 4alpha-Methylzymosterol. 3-Keto-4-methylzymosterol + NADPH + H+ <=> 4alpha-Methylzymosterol + NADP+ (R07495, EC 1.1.1.270). Catalysed by 17beta-estradiol 17-dehydrogenase / 3beta-hydroxysteroid 3-dehydrogenase: hsd17b7 (129701205).
10. 4alpha-Methylzymosterol <=> 4alpha-Carboxy-5alpha-cholesta-8,24-dien-3beta-ol. 4alpha-Methylzymosterol + 6 Ferrocytochrome b5 + 3 Oxygen + 6 H+ <=> 4alpha-Carboxy-5alpha-cholesta-8,24-dien-3beta-ol + 6 Ferricytochrome b5 + 4 H2O (R12403, EC 1.14.18.9). Catalysed by methylsterol monooxygenase: 129701761, 129702910.
11. 4alpha-Carboxy-5alpha-cholesta-8,24-dien-3beta-ol <=> Zymosterone. 4alpha-Carboxy-5alpha-cholesta-8,24-dien-3beta-ol + NADP+ <=> Zymosterone + NADPH + H+ + CO2 (R12404, EC 1.1.1.170). Catalysed by sterol-4alpha-carboxylate 3-dehydrogenase (decarboxylating): nsdhl.
12. Zymosterone <=> Zymosterol. Zymosterone + NADPH + H+ <=> Zymosterol + NADP+ (R12405, EC 1.1.1.270). Catalysed by 17beta-estradiol 17-dehydrogenase / 3beta-hydroxysteroid 3-dehydrogenase: hsd17b7.
13. Zymosterol <=> 5alpha-Cholest-8-en-3beta-ol. Zymosterol + NADPH + H+ <=> 5alpha-Cholest-8-en-3beta-ol + NADP+ (R07498, EC 1.3.1.72). Catalysed by Delta24-sterol reductase: dhcr24 (129700840).
14. 5alpha-Cholest-8-en-3beta-ol <=> Lathosterol. Reaction R03353. No gene is listed for this step.
15. Lathosterol <=> 7-Dehydrocholesterol. Lathosterol + 2 Ferrocytochrome b5 + Oxygen + 2 H+ <=> 7-Dehydrocholesterol + 2 Ferricytochrome b5 + 2 H2O (R07215, EC 1.14.19.20). Catalysed by Delta7-sterol 5-desaturase: sc5d (129712241).
16. 7-Dehydrocholesterol <=> Cholesterol. Cholesterol + NAD+ <=> 7-Dehydrocholesterol + NADH + H+ (R01451, EC 1.3.1.21). Catalysed by 7-dehydrocholesterol reductase: dhcr7 (129705587). Alternatively: Cholesterol + NADP+ <=> 7-Dehydrocholesterol + NADPH + H+ (R01456, EC 1.3.1.21). Catalysed by 7-dehydrocholesterol reductase: dhcr7.

## Citrate cycle (TCA cycle, Krebs cycle) (module M00009, partly present)
1. Acetyl-CoA + Oxaloacetate <=> Citrate. Reaction R00351. No gene is listed for this step.
2. Citrate <=> Isocitrate. Citrate <=> cis-Aconitate + H2O (R01325, EC 4.2.1.3). Catalysed by aconitate hydratase: aco1 (129695488), aco2 (129713851). Then: Isocitrate <=> cis-Aconitate + H2O (R01900, EC 4.2.1.3). Catalysed by aconitate hydratase: aco1, aco2. Alternatively: Citrate <=> Isocitrate (R01324, EC 4.2.1.3). Catalysed by aconitate hydratase: aco1, aco2.
3. Isocitrate <=> 2-Oxoglutarate. Isocitrate + NADP+ <=> Oxalosuccinate + NADPH + H+ (R01899, EC 1.1.1.42). Catalysed by isocitrate dehydrogenase: 129695325, idh1 (129698570), idh2 (129712539). Then: Oxalosuccinate <=> 2-Oxoglutarate + CO2 (R00268, EC 1.1.1.42). Catalysed by isocitrate dehydrogenase: 129695325, idh1, idh2. Alternatively: Isocitrate + NADP+ <=> 2-Oxoglutarate + CO2 + NADPH + H+ (R00267, EC 1.1.1.42). Catalysed by isocitrate dehydrogenase: 129695325, idh1, idh2. Alternatively: Isocitrate + NAD+ <=> 2-Oxoglutarate + CO2 + NADH + H+ (R00709, EC 1.1.1.41). Catalysed by isocitrate dehydrogenase (NAD+): 129693932, idh3a (129713565).
4. 2-Oxoglutarate + Enzyme N6-(lipoyl)lysine => [Dihydrolipoyllysine-residue succinyltransferase] S-succinyldihydrolipoyllysine. Reaction R00621 (129712906, 129713403), as in step 1 of module M00011. Then: Reaction R03316 (129712906, 129713403), as in step 1 of module M00011. Alternatively: Reaction R01700 (129712906, 129713403), as in step 1 of module M00011.
5. [Dihydrolipoyllysine-residue succinyltransferase] S-succinyldihydrolipoyllysine => Succinyl-CoA + Enzyme N6-(dihydrolipoyl)lysine. Reaction R02570 (dlst), as in step 2 of module M00011.
6. Enzyme N6-(dihydrolipoyl)lysine <=> Enzyme N6-(lipoyl)lysine. Reaction R07618 (dldh), as in step 7 of module M00032.
7. Succinyl-CoA <=> Succinate. Reaction R00432 (suclg1, sucla2, 129702787, suclg2), as in step 4 of module M00011. Alternatively: Reaction R00727 (suclg1, sucla2, 129702787, suclg2), as in step 4 of module M00011.
8. Succinate <=> Fumarate. Reaction R02164 (sdha, sdhb, sdhc, sdhdb), as in step 5 of module M00011.
9. Fumarate <=> (S)-Malate. Reaction R01082 (fh), as in step 6 of module M00011.
10. (S)-Malate <=> Oxaloacetate. Reaction R00342 (mdh1ab, 129715390, mdh2), as in step 7 of module M00011.

## Glycolysis (Embden-Meyerhof pathway), glucose => pyruvate (module M00001, partly present)
1. alpha-D-Glucose <=> alpha-D-Glucose 6-phosphate. Reaction R01786 (129704285, hk1, hk2, gck), as in step 1 of module M00549. Alternatively: alpha-D-Glucose + ADP <=> alpha-D-Glucose 6-phosphate + AMP (R09085, EC 2.7.1.147). Catalysed by ADP-dependent glucokinase: adpgk2 (129699603), adpgk (129713641).
2. alpha-D-Glucose 6-phosphate <=> D-Fructose 6-phosphate. Reaction R13199 (129705288), as in step 9 of module M00004.
3. D-Fructose 6-phosphate <=> D-Fructose 1,6-bisphosphate. ATP + D-Fructose 6-phosphate <=> ADP + D-Fructose 1,6-bisphosphate (R00756, EC 2.7.1.11). Catalysed by 6-phosphofructokinase 1: 129698900, pfkpb (129715449).
4. D-Fructose 1,6-bisphosphate <=> Glycerone phosphate + D-Glyceraldehyde 3-phosphate (R01068, EC 4.1.2.13). Catalysed by fructose-bisphosphate aldolase, class I: aldocb (129710625).
5. Glycerone phosphate <=> D-Glyceraldehyde 3-phosphate. Reaction R01015. No gene is listed for this step.
6. D-Glyceraldehyde 3-phosphate <=> 3-Phospho-D-glyceroyl phosphate. Reaction R01061 or R01063. No gene is listed for this step.
7. 3-Phospho-D-glyceroyl phosphate <=> 3-Phospho-D-glycerate. ATP + 3-Phospho-D-glycerate <=> ADP + 3-Phospho-D-glyceroyl phosphate (R01512, EC 2.7.2.3). Catalysed by phosphoglycerate kinase: pgk1 (129702024).
8. 3-Phospho-D-glycerate <=> 2-Phospho-D-glycerate. 2-Phospho-D-glycerate <=> 3-Phospho-D-glycerate (R01518, EC 5.4.2.11). Catalysed by 2,3-bisphosphoglycerate-dependent phosphoglycerate mutase: pgam1b (129704147), 129713408; bisphosphoglycerate/phosphoglycerate mutase: bpgm (129707707).
9. 2-Phospho-D-glycerate <=> Phosphoenolpyruvate. 2-Phospho-D-glycerate <=> Phosphoenolpyruvate + H2O (R00658, EC 4.2.1.11). Catalysed by enolase 1/2/3: eno1a (129711726); enolase 4: eno4 (129704054).
10. Phosphoenolpyruvate <=> Pyruvate. ATP + Pyruvate <=> ADP + Phosphoenolpyruvate (R00200, EC 2.7.1.40). Catalysed by pyruvate kinase: pkma (129713678).

## Photorespiration (module M00532, partly present)
1. D-Ribulose 1,5-bisphosphate <=> 2-Phosphoglycolate + 3-Phospho-D-glycerate. Reaction R03140. No gene is listed for this step.
2. 2-Phosphoglycolate <=> Glycolate. 2-Phosphoglycolate + H2O <=> Glycolate + Orthophosphate (R01334, EC 3.1.3.18). Catalysed by phosphoglycolate phosphatase: pgp (129706852).
3. Glycolate + Oxygen <=> Glyoxylate + Hydrogen peroxide (R00475, EC 1.1.3.15). Catalysed by (S)-2-hydroxy-acid oxidase: hao1 (129699286), hao2 (129702515).
4. Hydrogen peroxide => Oxygen. 2 Hydrogen peroxide <=> Oxygen + 2 H2O (R00009, EC 1.11.1.6). Catalysed by catalase: cat (129705874).
5. From the product of step 3: Glyoxylate + L-Glutamate <=> 2-Oxoglutarate + Glycine. Glycine + 2-Oxoglutarate <=> Glyoxylate + L-Glutamate (R00372, EC 2.6.1.44). Catalysed by alanine-glyoxylate transaminase / (R)-3-amino-2-methylpropionate-pyruvate transaminase: agxt2 (129715313); alanine-glyoxylate transaminase / serine-glyoxylate transaminase / serine-pyruvate transaminase: agxta (129703527).
Alternative to step 5: Glyoxylate <=> Glycine. L-Alanine + Glyoxylate <=> Pyruvate + Glycine (R00369, EC 2.6.1.44). Catalysed by alanine-glyoxylate transaminase / (R)-3-amino-2-methylpropionate-pyruvate transaminase: agxt2; alanine-glyoxylate transaminase / serine-glyoxylate transaminase / serine-pyruvate transaminase: agxta.
6. Glycine <=> L-Serine. Reaction R00945 (shmt1), as in step 1 of module M00141.
7. L-Serine + Glyoxylate <=> Hydroxypyruvate + Glycine (R00588, EC 2.6.1.45). Catalysed by alanine-glyoxylate transaminase / serine-glyoxylate transaminase / serine-pyruvate transaminase: agxta.
8. Hydroxypyruvate <=> D-Glycerate. D-Glycerate + NAD+ <=> Hydroxypyruvate + NADH + H+ (R01388, EC 1.1.1.81). Catalysed by glyoxylate/hydroxypyruvate reductase: 129695609, 129695610. Alternatively: D-Glycerate + NADP+ <=> Hydroxypyruvate + NADPH + H+ (R01392, EC 1.1.1.79, 1.1.1.81). Catalysed by glyoxylate/hydroxypyruvate reductase: 129695609, 129695610.
9. D-Glycerate <=> 3-Phospho-D-glycerate. Reaction R01514. No gene is listed for this step.
10. From the product of step 7: Glycine <=> Ammonia. Reaction R01221 (gldc, dldh, amt, 129705391), as in step 4 of module M00621.

## Reductive pentose phosphate cycle (Calvin cycle) (module M00165, partly present)
1. CO2 + D-Ribulose 1,5-bisphosphate <=> 3-Phospho-D-glycerate. Reaction R00024. No gene is listed for this step.
2. 3-Phospho-D-glycerate <=> 3-Phospho-D-glyceroyl phosphate. Reaction R01512 (pgk1), as in step 7 of module M00001.
3. 3-Phospho-D-glyceroyl phosphate <=> D-Glyceraldehyde 3-phosphate. Reaction R01061 or R01063. No gene is listed for this step.
4. D-Glyceraldehyde 3-phosphate <=> Glycerone phosphate. Reaction R01015. No gene is listed for this step.
5. D-Glyceraldehyde 3-phosphate + Glycerone phosphate <=> D-Fructose 1,6-bisphosphate. Reaction R01068 (aldocb), as in step 4 of module M00001.
